PEP-dependent transporter in an organism or community that the file does not name
Subsystem of SRR9219983.asm1 (Gibbons-Lab/2021_microbiome_course_data), a genome-scale metabolic model of an organism or community that the file does not name. It holds 6 reactions and 19 genes.
The model file names no subsystems; reactions are grouped by the subsystem or pathway that their identifiers have in BiGG, VMH, KEGG or MetaCyc, so a group may be only a fragment of its pathway.

reaction | equation | compartment | EC | gene rule | PMID
CELLBpts_2 | Cellobiose [extracellular space] + 2 H+ [cytosol] + Phosphoenolpyruvate [cytosol] -> Cellobiose 6 phosphate C12H21O14P [cytosol] + Pyruvate [cytosol] | several | - | k141_21_30 or (k141_181_6 and k141_21_30) or (k141_21_30 and k141_21_31) or (k141_181_11 and k141_181_89 and k141_18_7) or (k141_181_89 and k141_181_91 and k141_18_7) | -
DACHpts | Diacetylchitobiose [extracellular space] + Phosphoenolpyruvate [cytosol] -> Diacetylchitobiose-6-phosphate [cytosol] + Pyruvate [cytosol] | several | - | k141_181_89 and k141_21_30 | -
FUCpts | L-fuculose [extracellular space] + Phosphoenolpyruvate [cytosol] -> L-Fuculose 1-phosphate [cytosol] + Pyruvate [cytosol] | several | - | - | -
GLCADpts | Alpha D-glucose [extracellular space] + Phosphoenolpyruvate [cytosol] -> Alpha-D-glucose 6 phosphate [cytosol] + Pyruvate [cytosol] | several | - | (k141_133_19 and k141_73_52) or (k141_133_20 and k141_73_51) or (k141_181_93 and k141_73_23) or (k141_18_14 and k141_73_52) | -
D-sorbitol transport via PEP:Pyr PTS | Phosphoenolpyruvate [cytosol] + D-Sorbitol [extracellular space] -> Pyruvate [cytosol] + D-Sorbitol 6-phosphate [cytosol] | several | - | k141_222_14 or (k141_172_14 and k141_57_56) or (k141_222_13 and k141_222_14) | -
TGTpts | Phosphoenolpyruvate [cytosol] + Tagatose [extracellular space] -> Pyruvate [cytosol] + D-Tagatose 6-phosphate [cytosol] | several | - | k141_6_109 | -

Genes: k141_21_30, k141_181_6, k141_21_31, k141_181_11, k141_181_89, k141_18_7, k141_181_91, k141_133_19, k141_73_52, k141_133_20, k141_73_51, k141_181_93, k141_73_23, k141_18_14, k141_222_14, k141_172_14, k141_57_56, k141_222_13, k141_6_109